Pathway: Glyoxylate and dicarboxylate metabolism - Dehalococcoides mccartyi VS
KEGG pathway dev00630
Organism: Dehalococcoides mccartyi VS (Prokaryotes > Bacteria > Chloroflexota > Dehalococcoides)
Projected from a reference pathway through KEGG orthologs, so not all of it need apply to this organism.
Class: Metabolism > Carbohydrate metabolism

[Reactions]
- Glycine => L-Serine. 5,10-Methylenetetrahydrofolate + Glycine + H2O <=> Tetrahydrofolate + L-Serine (R00945, EC 2.1.2.1). Catalysed by glycine hydroxymethyltransferase: glyA (DhcVS_378).
- (S)-Malate <=> Oxaloacetate. (S)-Malate + NAD+ <=> Oxaloacetate + NADH + H+ (R00342, EC 1.1.1.37). Catalysed by malate dehydrogenase: mdh (DhcVS_393).
- Formate <=> CO2. Formate + NAD+ <=> H+ + CO2 + NADH (R00519, EC 1.17.1.9). Catalysed by formate dehydrogenase major subunit: mpxA2 (DhcVS_176); formate dehydrogenase iron-sulfur subunit: DhcVS_122.
- L-Glutamate => L-Glutamine. ATP + L-Glutamate + Ammonia <=> ADP + Orthophosphate + L-Glutamine (R00253, EC 6.3.1.2). Catalysed by glutamine synthetase: DhcVS_1369, glnA (DhcVS_941).
- Acetate => Acetyl-CoA. ATP + Acetate + CoA <=> AMP + Diphosphate + Acetyl-CoA (R00235, EC 6.2.1.1). Catalysed by acetyl-CoA synthetase: acs (DhcVS_992).
- N-Formylderivatives => Formate. 10-Formyltetrahydrofolate + H2O <=> Formate + Tetrahydrofolate (R00944, EC 3.5.1.10). Catalysed by formyltetrahydrofolate deformylase: purU (DhcVS_1023).
- N-Formylderivatives => Formate. L-Formylkynurenine + H2O <=> Formate + L-Kynurenine (R01959, EC 3.5.1.9). Catalysed by arylformamidase: DhcVS_581.

[Compounds on the reference map, across all species]
Oxygen; CO2; Ammonia; Pyruvate; Acetyl-CoA; L-Glutamate; 2-Oxoglutarate; Hydrogen peroxide; Acetate; Oxaloacetate; Glycine; Succinate; Glyoxylate; L-Aspartate; Formate; L-Glutamine; L-Serine; Succinyl-CoA; Propanoyl-CoA; Glycerone phosphate; Butanoyl-CoA; (S)-Malate; Citrate; Glycolate; Hydroxypyruvate; 3-Phospho-D-glycerate; Oxalate; D-Glycerate; Glycolaldehyde; Isocitrate; Oxalyl-CoA; Acetoacetyl-CoA; cis-Aconitate; meso-Tartaric acid; 2-Phospho-D-glycerate; (S)-Methylmalonyl-CoA; Formyl-CoA; Crotonoyl-CoA; Pentanoyl-CoA; (R,R)-Tartaric acid; Dihydroxyfumarate; 2-Phosphoglycolate; 4-Hydroxy-2-oxoglutarate; 2-Hydroxy-3-oxopropanoate; D-Ribulose 1,5-bisphosphate; (R)-Methylmalonyl-CoA; Ethylene glycol; Mesaconate; 3-Ethylmalate; 3-Oxalomalate; 3-Propylmalate; Formyl phosphate; 2-Hydroxy-3-oxoadipate; 2-Hydroxy-3-oxosuccinate; trans-2,3-Epoxysuccinate; (R)-3-Hydroxybutanoyl-CoA; L-threo-3-Methylaspartate; L-Malyl-CoA; Iminoaspartate; L-erythro-3-Methylmalyl-CoA; 2-Methylfumaryl-CoA; N-Formylderivatives; (2S)-Ethylmalonyl-CoA; (2S)-Methylsuccinyl-CoA; D-erythro-3-Hydroxyaspartate; (2R)-Ethylmalonyl-CoA; D-Ribulose 1-phosphate

[Related pathways]
- Glycolysis / Gluconeogenesis; Citrate cycle (TCA cycle); Pentose phosphate pathway; Purine metabolism; Alanine, aspartate and glutamate metabolism; Glycine, serine and threonine metabolism; Cysteine and methionine metabolism; Pyruvate metabolism; Carbon fixation by Calvin cycle; Vitamin B6 metabolism; Nitrogen metabolism
